S56_minglc_871_04-11-2021 (andreas-wagner-uzh/community-assembly-2022): Porphyrin and chlorophyll metabolism
Organism: an organism or community that the file does not name
3 reactions.
The model file names no subsystems; reactions are grouped by the subsystem or pathway that their identifiers have in BiGG, VMH, KEGG or MetaCyc, so a group may be only a fragment of its pathway.

1. Fe(II):oxygen oxidoreductase
   O2 + 4 H+ + 4 Fe2+ => 2 H2O + 4 fe3  (cytosol)

2. Bilirubin:oxygen oxidoreductase
   O2 + 2 Bilirubin => 2 H2O + 2 Biliverdin  (cytosol)

3. Porphobilinogen ammonia-lyase (polymerizing)
   H2O + 4 ppbng => 4 NH3 + Hydroxymethylbilane  (cytosol)